Pentose and glucuronate interconversions in Bacteroides finegoldii DSM 17565
Subsystem of AGORA 1.03 Bacteroides finegoldii DSM 17565, a genome-scale metabolic model of Bacteroides finegoldii DSM 17565. It holds 14 reactions and 16 genes.

reaction | equation | compartment | EC | gene rule | PMID
arabinose-5-phosphate isomerase | D-ribulose 5-phosphate(2-) ⇌ D-Arabinose 5-phosphate | cytosol | 5.3.1.13 | 483215.6.peg.846 | -
altronate hydrolase | D-Altronate → 2-Dehydro-3-deoxy-D-gluconate + H2O | cytosol | 4.2.1.7 | 483215.6.peg.1679 | -
2-dehydro-3-deoxygluconokinase | 2-Dehydro-3-deoxy-D-gluconate + ATP → 2-Dehydro-3-deoxy-D-gluconate 6-phosphate + ADP + H+ | cytosol | 2.7.1.178, 2.7.1.45 | 483215.6.peg.1681 | -
L-arabinose isomerase | L-arabinose ⇌ L-Ribulose | cytosol | 5.3.1.4, 5.3.1.5 | 483215.6.peg.2214 | -
glucuronate isomerase (D-glucuronate) | D-glucuronate ⇌ D-Fructuronate | cytosol | 5.3.1.12 | 483215.6.peg.2105 | -
Mannonate oxidoreductase | D-Mannonate + NAD+ ⇌ D-Fructuronate + H+ + NADH | cytosol | 1.1.1.57 | 483215.6.peg.2436 or 483215.6.peg.3846 | -
glucuronate isomerase (D-galacturonate) | D-Galacturonate ⇌ D-Tagaturonate | cytosol | 5.3.1.12 | 483215.6.peg.2105 | -
tagaturonate reductase | D-Altronate + NAD+ ⇌ H+ + NADH + D-Tagaturonate | cytosol | 1.1.1.58 | 483215.6.peg.2107 | -
D-mannonate hydrolyase | D-Mannonate → 2-Dehydro-3-deoxy-D-gluconate + H2O | cytosol | 4.2.1.8 | 483215.6.peg.2435 or 483215.6.peg.3845 | -
L-ribulose-5-phosphate 3-epimerase | L-Ribulose 5-phosphate ⇌ L-Xylulose 5-phosphate | cytosol | - | 483215.6.peg.693 | -
L-ribulose-phosphate 4-epimerase | L-Ribulose 5-phosphate ⇌ D-xylulose 5-phosphate(2-) | cytosol | 5.1.3.4 | 483215.6.peg.2215 | -
Rhamnulokinase | ATP + L-xylulose ⇌ ADP + H+ + L-Xylulose 1-phosphate | cytosol | - | 483215.6.peg.2603 | -
UDPglucoseNAD+ oxidoreductase | H2O + 2 NAD+ + UDPglucose ⇌ 3 H+ + 2 NADH + UDP-D-glucuronate | cytosol | - | 483215.6.peg.1780 or 483215.6.peg.2111 | -
xylose isomerase | aldehydo-D-xylose ⇌ D-xylulose | cytosol | 5.3.1.5 | 483215.6.peg.371 | -

Genes: 483215.6.peg.846, 483215.6.peg.1679, 483215.6.peg.2214, 483215.6.peg.1681, 483215.6.peg.2105, 483215.6.peg.2436, 483215.6.peg.3846, 483215.6.peg.2435, 483215.6.peg.3845, 483215.6.peg.693, 483215.6.peg.2215, 483215.6.peg.2603, 483215.6.peg.2107, 483215.6.peg.1780, 483215.6.peg.2111, 483215.6.peg.371